Path2Models BMID000000141328: Phosphonate and phosphinate metabolism
Organism: Bifidobacterium animalis subsp. lactis (strain Bl-04 / DGCC2908 / RB 4825 / SD5219)
1 reaction and 1 gene.
The model assigns no subsystems; reactions are grouped by the KEGG pathway of their KEGG reaction, so a group may be only a fragment of its pathway. Arrows are two-way because the pipeline did not curate directions.

- H(+) + CoA + N-acetyl demethylphosphinothricin <-> acetyl-CoA(4-) + demethyl-phosphinothricin in the intracellular. acetyl-CoA:demethylphosphinothricin N-acetyltransferase (EC 2.3.1.-), encoded by Balac_1023.